AGORA2 Cutibacterium acnes HL001PA1: Pyrimidine synthesis
Organism: Cutibacterium acnes HL001PA1
10 reactions and 12 genes.

- 2 ATP + L-glutamine + H2O + Bicarbonate -> 2 ADP + Carbamoyl phosphate + L-glutamate + 2 H+ + phosphate in the cytosol. Carbamoyl-Phosphate Synthase (Glutamine-Hydrolysing) (EC 6.3.5.5), encoded by 765105.8.1203_1.peg or 765105.8.1204_4.peg.
- L-aspartate + Carbamoyl phosphate -> N-Carbamoyl-L-aspartate + H+ + phosphate in the cytosol. aspartate carbamoyltransferase (EC 2.1.3.2), encoded by 765105.8.1206_5.peg.
- (S)-dihydroorotate + H2O <-> N-Carbamoyl-L-aspartate + H+ in the cytosol. Dihydroorotase (EC 3.5.2.3), encoded by 765105.8.1205_6.peg.
- ATP + L-glutamine + H2O + UTP -> ADP + CTP + L-glutamate + 2 H+ + phosphate in the cytosol. CTP Synthase (Glutamine) (EC 6.3.4.2), encoded by 765105.8.786_19.peg.
- Orotate + 5-Phospho-alpha-D-ribose 1-diphosphate -> Orotidine 5-phosphate + Diphosphate in the cytosol. Orotidine-5-phosphate pyrophosphate phosphoribosyltransferase (EC 2.4.2.10), encoded by 765105.8.1199_13.peg.
- H+ + Orotidine 5-phosphate -> CO2 + UMP in the cytosol. Orotidine-5-Phosphate Decarboxylase (EC 4.1.1.23), encoded by 765105.8.1200_14.peg.
- ATP + Uridine -> ADP + H+ + UMP in the cytosol. Uridine Kinase (ATP:Uridine) (EC 2.7.1.213, 2.7.1.48), encoded by WP_002533397.1.
- GTP + Uridine -> GDP + H+ + UMP in the cytosol. uridine kinase (GTP:Uridine) (EC 2.7.1.48), encoded by WP_002533397.1.
- ITP(3-) + Uridine -> H+ + IDP(3-) + UMP in the cytosol. uridine kinase (ITP:Uridine) (EC 2.7.1.48), encoded by WP_002533397.1.
- alpha-D-Ribose 5-phosphate + uracil <-> H2O + Pseudouridine 5-phosphate in the cytosol. yUMP synthetase (EC 4.2.1.70), encoded by (HMPREF9603_RS09140 and HMPREF9603_RS07935) or unknown genes and HMPREF9603_RS07175 and unknown gene and HMPREF9603_RS04400 and unknown gene).